One subsystem of Path2Models BMID000000140237, a genome-scale metabolic model of Campylobacter jejuni subsp. jejuni serotype HS:41 (strain ICDCCJ07001): 19 reactions and 12 genes.
The model assigns no subsystems; reactions are grouped by the KEGG pathway of their KEGG reaction, so a group may be only a fragment of its pathway. Arrows are two-way because the pipeline did not curate directions.

1. D-fructose-1,6-bisphosphate D-glyceraldehyde-3-phosphate-lyase (glycerone-phosphate-forming), EC 4.1.2.13
   D-fructofuranose 1,6-bisphosphate(4-) ⇌ D-glyceraldehyde 3-phosphate + glycerone phosphate  (intracellular)
   Genes: ICDCCJ_544

2. D-glyceraldehyde-3-phosphate:NAD+ oxidoreductase (phosphorylating), EC 1.2.1.12, 1.2.1.13, 1.2.1.59
   H(+) + NADH(2-) + 3-phosphonato-D-glyceroyl phosphate(4-) ⇌ D-glyceraldehyde 3-phosphate + NAD(+) + phosphate  (intracellular)
   Genes: ICDCCJ_1334

3. D-glyceraldehyde-3-phosphate aldose-ketose-isomerase, EC 5.3.1.1
   glycerone phosphate ⇌ D-glyceraldehyde 3-phosphate  (intracellular)
   Genes: ICDCCJ_1332

4. Sedoheptulose-7-phosphate:D-glyceraldehyde-3-phosphate glycolaldehyde transferase, EC 2.2.1.1
   sedoheptulose 7-phosphate(2-) + D-glyceraldehyde 3-phosphate ⇌ D-xylulose 5-phosphate(2-) + D-ribose 5-phosphate  (intracellular)
   Genes: ICDCCJ_1556

5. D-ribose-5-phosphate aldose-ketose-isomerase, EC 5.3.1.20, 5.3.1.6
   D-ribulose 5-phosphate(2-) ⇌ D-ribose 5-phosphate  (intracellular)
   Genes: ICDCCJ_877

6. D-Ribulose-5-phosphate 3-epimerase, EC 5.1.3.1
   D-xylulose 5-phosphate(2-) ⇌ D-ribulose 5-phosphate(2-)  (intracellular)
   Genes: ICDCCJ_412

7. D-Fructose 6-phosphate:D-glyceraldehyde-3-phosphate glycolaldehyde transferase, EC 2.2.1.1
   D-xylulose 5-phosphate(2-) + D-erythrose 4-phosphate(2-) ⇌ D-glyceraldehyde 3-phosphate + beta-D-fructofuranose 6-phosphate(2-)  (intracellular)
   Genes: ICDCCJ_1556

8. D-glyceraldehyde-3-phosphate:NADP+ oxidoreductase (phosphorylating), EC 1.2.1.13, 1.2.1.59
   H(+) + 3-phosphonato-D-glyceroyl phosphate(4-) + NADPH ⇌ NADP(+) + D-glyceraldehyde 3-phosphate + phosphate  (intracellular)
   Genes: ICDCCJ_1334

9. (S)-Malate:NADP+ oxidoreductase(oxaloacetate-decarboxylating), EC 1.1.1.38, 1.1.1.39, 1.1.1.40, 4.1.1.3
   CO(2) + pyruvate + NADPH ⇌ NADP(+) + (S)-malate  (intracellular)
   Genes: ICDCCJ_1235

10. (S)-malate:NAD+ oxidoreductase, EC 1.1.1.299, 1.1.1.37, 1.1.1.38
   H(+) + NADH(2-) + oxaloacetate ⇌ NAD(+) + (S)-malate  (intracellular)
   Genes: ICDCCJ_479

11. (S)-malate:NAD+ oxidoreductase (decarboxylating), EC 1.1.1.38, 1.1.1.39, 1.1.1.40, 4.1.1.3
   NAD(+) + (S)-malate ⇌ NADH(2-) + CO(2) + pyruvate  (intracellular)
   Genes: ICDCCJ_1235

12. ATP:oxaloacetate carboxy-lyase (transphosphorylating;phosphoenolpyruvate-forming), EC 4.1.1.49
   CO(2) + ADP + phosphoenolpyruvate ⇌ ATP + oxaloacetate  (intracellular)
   Genes: ICDCCJ_884

13. L-Aspartate:2-oxoglutarate aminotransferase, EC 2.6.1.1
   oxaloacetate + L-glutamate ⇌ 2-oxoglutarate + L-aspartate(1-)  (intracellular)
   Genes: ICDCCJ_734

14. L-Alanine:2-oxoglutarate aminotransferase, EC 2.6.1.2
   pyruvate + L-glutamate ⇌ 2-oxoglutarate + L-alanine zwitterion  (intracellular)
   Genes: ICDCCJ_734

15. phosphate:oxaloacetate carboxy-lyase (adding phosphate;phosphoenolpyruvate-forming), EC 4.1.1.31
   H(+) + oxaloacetate + phosphate ⇌ CO(2) + H2O + phosphoenolpyruvate  (intracellular)
   Genes: ICDCCJ_884

16. (S)-malate:NADP+ oxidoreductase, EC 1.1.1.299, 1.1.1.82
   H(+) + oxaloacetate + NADPH ⇌ NADP(+) + (S)-malate  (intracellular)
   Genes: ICDCCJ_479

17. D-Fructose-1,6-bisphosphate 1-phosphohydrolase, EC 3.1.3.11
   H2O + D-fructofuranose 1,6-bisphosphate(4-) ⇌ beta-D-fructofuranose 6-phosphate(2-) + phosphate  (intracellular)
   Genes: ICDCCJ_808

18. Sedoheptulose 1,7-bisphosphate D-glyceraldehyde-3-phosphate-lyase, EC 4.1.2.-, 4.1.2.13
   D-erythrose 4-phosphate(2-) + glycerone phosphate ⇌ sedoheptulose 1,7-bisphosphate(4-)  (intracellular)
   Genes: ICDCCJ_544

19. ATP:3-phospho-D-glycerate 1-phosphotransferase, EC 2.7.2.3
   3-phosphonato-D-glyceroyl phosphate(4-) + ADP ⇌ 3-phospho-D-glycerate + ATP  (intracellular)
   Genes: ICDCCJ_1333

Genes: ICDCCJ_544, ICDCCJ_1334, ICDCCJ_1332, ICDCCJ_808, ICDCCJ_1333, ICDCCJ_884, ICDCCJ_479, ICDCCJ_1556, ICDCCJ_877, ICDCCJ_412, ICDCCJ_734, ICDCCJ_1235

Subsystem: Carbon fixation in photosynthetic organisms